Dioxin degradation in Anaeromyxobacter sp. (strain K)
Subsystem of Path2Models BMID000000141492, a genome-scale metabolic model of Anaeromyxobacter sp. (strain K). It holds 2 reactions and 3 genes.
The model assigns no subsystems; reactions are grouped by the KEGG pathway of their KEGG reaction, so a group may be only a fragment of its pathway. Arrows are two-way because the pipeline did not curate directions.

reaction | equation | compartment | EC | gene rule | PMID
MNXR353_i: acetaldehyde:NAD+ oxidoreductase (CoA-acetylating) | H(+) + NADH(2-) + acetyl-CoA(4-) <=> CoA + acetaldehyde + NAD(+) | intracellular | 1.2.1.10 | MetaCyc_GHB0_1212_MONOMER or MetaCyc_GHB0_3165_MONOMER | -
MNXR59574_i: R03966 | (3E)-2-oxohex-3-enedioate <=> (3E)-2-oxohex-3-enedioate | intracellular | 5.3.2.-, 5.3.2.6 | AnaeK_0321 | -

Genes: AnaeK_0321, MetaCyc_GHB0_1212_MONOMER, MetaCyc_GHB0_3165_MONOMER